Pathway: Glycolysis / Gluconeogenesis - Acinetobacter sp. ESL0695
KEGG pathway aces00010
Organism: Acinetobacter sp. ESL0695
Genes are placed on KEGG's reference pathway by orthology. The organism may not use every step.
Only part of this genome's gene assignments is listed here.
Class: Metabolism > Carbohydrate metabolism

Glycolysis is the process of converting glucose into pyruvate and generating small amounts of ATP (energy) and NADH (reducing power). It is a central pathway that produces important precursor metabolites: six-carbon compounds of glucose-6P and fructose-6P and three-carbon compounds of glycerone-P, glyceraldehyde-3P, glycerate-3P, phosphoenolpyruvate, and pyruvate. Acetyl-CoA, another important precursor metabolite, is produced by oxidative decarboxylation of pyruvate. When the enzyme genes of this pathway are examined in completely sequenced genomes, the reaction steps of three-carbon compounds from glycerone-P to pyruvate form a conserved core module, which is found in almost all organisms and which sometimes contains operon structures in bacterial genomes. Gluconeogenesis is a synthesis pathway of glucose from noncarbohydrate precursors. It is essentially a reversal of glycolysis with minor variations of alternative paths.

## Reactions
* Pyruvate + Thiamin diphosphate => 2-(alpha-Hydroxyethyl)thiamine diphosphate. Pyruvate + Thiamin diphosphate <=> 2-(alpha-Hydroxyethyl)thiamine diphosphate + CO2 (R00014, EC 1.2.4.1). Catalysed by pyruvate dehydrogenase E1 component: aceE (OZX61_00785).
* 2-(alpha-Hydroxyethyl)thiamine diphosphate + Enzyme N6-(lipoyl)lysine <=> [Dihydrolipoyllysine-residue acetyltransferase] S-acetyldihydrolipoyllysine + Thiamin diphosphate (R03270, EC 1.2.4.1). Catalysed by pyruvate dehydrogenase E1 component: aceE.
* Enzyme N6-(dihydrolipoyl)lysine <=> Enzyme N6-(lipoyl)lysine. Enzyme N6-(dihydrolipoyl)lysine + NAD+ <=> Enzyme N6-(lipoyl)lysine + NADH + H+ (R07618, EC 1.8.1.4). Catalysed by dihydrolipoyl dehydrogenase: lpdA (OZX61_08075).
